One subsystem of iAK692_autotrophy.xml (MEWorkbench/biocomponents), a genome-scale metabolic model of an organism or community that the file does not name: 2 reactions.

1. Thymidine transport via diffusion (extracellular to periplasm)
   thymidine [cytosol] <=> thymidine [extra_organism] Closed in the default model.

Boundary reactions, extra_organism, closed by default: thymidine.

Subsystem: Thymidine exchange